mh1_transposed_filled_constrained (YahyaFarooqi/AntiGEM): Cell Envelope Biosynthesis
Organism: Bacillus subtilis subsp. subtilis str. 168
17 reactions and 18 genes.
The model file names no subsystems; reactions are grouped by the subsystem or pathway that their identifiers have in BiGG, VMH, KEGG or MetaCyc, so a group may be only a fragment of its pathway.

- 2 D-Alanine + ATP <=> ADP + D-Alanyl-D-alanine + H+ + Phosphate in the cytosol. D-alanine-D-alanine ligase (reversible) (EC 6.3.2.4), encoded by ddlA [BSU04560].
- D-Alanyl-D-alanine + ATP + UDP-N-acetylmuramoyl-L-alanyl-D-gamma-glutamyl-meso-2,6-diaminopimelate => ADP + H+ + Phosphate + UDP-N-acetylmuramoyl-L-alanyl-D-glutamyl-meso-2,6-diaminopimeloyl-D-alanyl-D-alanine in the cytosol. UDP-N-acetylmuramoyl-L-alanyl-D-glutamyl-meso-2,6-diaminopimeloyl-D-alanyl-D-alanine synthetase (EC 6.3.2.10), encoded by murF [BSU04570].
- Undecaprenyl phosphate + UDP-N-acetylmuramoyl-L-alanyl-D-glutamyl-meso-2,6-diaminopimeloyl-D-alanyl-D-alanine => Undecaprenyl-diphospho-N-acetylmuramoyl-L-alanyl-D-glutamyl-meso-2,6-diaminopimeloyl-D-alanyl-D-alanine + UMP in the cytosol. Phospho-N-acetylmuramoyl-pentapeptide-transferase (meso-2,6-diaminopimelate) (EC 2.7.8.13), encoded by mraY [BSU15190].
- UDP-N-acetyl-D-glucosamine + Undecaprenyl-diphospho-N-acetylmuramoyl-L-alanyl-D-glutamyl-meso-2,6-diaminopimeloyl-D-alanyl-D-alanine => H+ + Undecaprenyl-diphospho-N-acetylmuramoyl-(N-acetylglucosamine)-L-ala-D-glu-meso-2,6-diaminopimeloyl-D-ala-D-ala + UDP in the cytosol. UDP-N-acetylglucosamine-N-acetylmuramyl-(pentapeptide)pyrophosphoryl-undecaprenol N-acetylglucosamine transferase (EC 2.4.1.227), encoded by murG [BSU15220].
- Acetyl-CoA + D-Glucosamine 1-phosphate <=> N-Acetyl-D-glucosamine 1-phosphate + Coenzyme A + H+ in the cytosol. Glucosamine-1-phosphate N-acetyltransferase (EC 2.3.1.4, 2.3.1.157), encoded by glmU [BSU00500].
- N-Acetyl-D-glucosamine 1-phosphate + H+ + UTP <=> Diphosphate + UDP-N-acetyl-D-glucosamine in the cytosol. UDP-N-acetylglucosamine diphosphorylase (EC 2.7.7.23), encoded by glmU [BSU00500].
- UDP-N-acetyl-D-glucosamine <=> UDP-N-acetyl-D-mannosamine in the cytosol. UDP-N-acetylglucosamine 2-epimerase (EC 5.1.3.14), encoded by mnaA [BSU35660].
- Phosphoenolpyruvate + UDP-N-acetyl-D-glucosamine => Phosphate + UDP-N-acetyl-3-O-(1-carboxyvinyl)-D-glucosamine in the cytosol. UDP-N-acetylglucosamine 1-carboxyvinyltransferase (EC 2.5.1.7), encoded by murAA [BSU36760] or murAB [BSU37100].
- H+ + Nicotinamide adenine dinucleotide phosphate - reduced + UDP-N-acetyl-3-O-(1-carboxyvinyl)-D-glucosamine => Nicotinamide adenine dinucleotide phosphate + UDP-N-acetylmuramate in the cytosol. UDP-N-acetylenolpyruvoylglucosamine reductase (EC 1.3.1.98), encoded by murB [BSU15230].
- L-Alanine + ATP + UDP-N-acetylmuramate => ADP + H+ + Phosphate + UDP-N-acetylmuramoyl-L-alanine in the cytosol. UDP-N-acetylmuramoyl-L-alanine synthetase (EC 6.3.2.8), encoded by murC [BSU29790].
- ATP + D-Glutamate + UDP-N-acetylmuramoyl-L-alanine => ADP + H+ + Phosphate + UDP-N-acetylmuramoyl-L-alanyl-D-glutamate in the cytosol. UDP-N-acetylmuramoyl-L-alanyl-D-glutamate synthetase (EC 6.3.2.9), encoded by murD [BSU15200].
- Meso-2,6-Diaminoheptanedioate + ATP + UDP-N-acetylmuramoyl-L-alanyl-D-glutamate => ADP + H+ + Phosphate + UDP-N-acetylmuramoyl-L-alanyl-D-gamma-glutamyl-meso-2,6-diaminopimelate in the cytosol. UDP-N-acetylmuramoyl-L-alanyl-D-glutamyl-meso-2,6-diaminopimelate synthetase (EC 6.3.2.13), encoded by murE [BSU15180].
- D-Glucose 1-phosphate + H+ + UTP <=> Diphosphate + UDPglucose in the cytosol. UTP-glucose-1-phosphate uridylyltransferase (irreversible) (EC 2.7.7.9, 2.7.7.64), encoded by gtaB [BSU35670].
- D-Glutamate <=> L-Glutamate in the cytosol. Glutamate racemase (EC 5.1.1.3), encoded by murI [BSU26810] or rcmE [BSU28390].
- D-Fructose 6-phosphate + L-Glutamine => D-Glucosamine 6-phosphate + L-Glutamate in the cytosol. Glutamine-fructose-6-phosphate transaminase (EC 2.6.1.16), encoded by glmS [BSU01780].
- D-Glucosamine 1-phosphate <=> D-Glucosamine 6-phosphate in the cytosol. Phosphoglucosamine mutase (EC 5.4.2.10), encoded by glmM [BSU01770].
- H2O + Undecaprenyl diphosphate => H+ + Phosphate + Undecaprenyl phosphate in the cytosol. Undecaprenyl-diphosphatase, encoded by uppP [BSU31150].

Genes: ddlA, glmU, gtaB, murI, rcmE, glmS, murE, mnaA, murG, murAA, murAB, murD, murC, murB, uppP, murF, mraY, glmM